One subsystem of Cetobacterium_A_sp_NWS_MAG_00009_testmultiplegenomes (TheMEMOLab/SalmonMicrobialGenomeAtlas_SMGA), a genome-scale metabolic model of an organism or community that the file does not name: 15 reactions.

1. S-adenosylmethione:2-demthylmenaquinone methyltransferase (menaquinone 8)
   2-Demethylmenaquinone 8 + S-Adenosyl-L-methionine -> S-Adenosyl-L-homocysteine + H+ + Menaquinone 8  (cytosol)

2. Hydroxybenzoate octaprenyltransferase, EC 2.5.1.39
   4-hydroxybenzoate + all-trans-Octaprenyl diphosphate -> 3-Octaprenyl-4-hydroxybenzoate + Diphosphate  (cytosol)

3. Octaprenyl-hydroxybenzoate decarboxylase, EC 4.1.1.98
   3-Octaprenyl-4-hydroxybenzoate + H+ -> 2-Octaprenylphenol + CO2  (cytosol)

4. 2-Octaprenylphenol hydroxylase (anaerobic)
   2-Octaprenylphenol + 2 ATP + 3 H2O + NAD+ -> 2-Octaprenyl-6-hydroxyphenol + 2 ADP + 3 H+ + NADH + 2 phosphate  (cytosol)

5. 2-octaprenyl-6-hydroxyphenol methylase, EC 2.1.1.222
   2-Octaprenyl-6-hydroxyphenol + S-Adenosyl-L-methionine -> 2-Octaprenyl-6-methoxyphenol + S-Adenosyl-L-homocysteine + H+  (cytosol)

6. 2-octaprenyl-6-methoxyphenol hydroxylase (anaerobic)
   2-Octaprenyl-6-methoxyphenol + 2 ATP + 3 H2O + NAD+ -> 2-Octaprenyl-6-methoxy-1,4-benzoquinol + 2 ADP + 3 H+ + NADH + 2 phosphate  (cytosol)

7. 2-Octaprenyl-6-methoxy-benzoquinol methylase, EC 2.1.1.201
   2-Octaprenyl-6-methoxy-1,4-benzoquinol + S-Adenosyl-L-methionine -> 2-Octaprenyl-3-methyl-6-methoxy- 1,4-benzoquinol + S-Adenosyl-L-homocysteine + H+  (cytosol)

8. 2-Octaprenyl-3-methyl-6-methoxy-1,4-benzoquinol hydroxylase (anaerobic)
   2-Octaprenyl-3-methyl-6-methoxy- 1,4-benzoquinol + 2 ATP + 3 H2O + NAD+ -> 2-Octaprenyl-3-methyl-5-hydroxy-6-methoxy-1,4-benzoquinol + 2 ADP + 3 H+ + NADH + 2 phosphate  (cytosol)

9. 3-Dimethylubiquinonol 3-methyltransferase, EC 2.1.1.64
   2-Octaprenyl-3-methyl-5-hydroxy-6-methoxy-1,4-benzoquinol + S-Adenosyl-L-methionine -> S-Adenosyl-L-homocysteine + H+ + Ubiquinol-8  (cytosol)

10. isochorismate synthase, EC 5.4.4.2
   chorismate <-> Isochorismate  (cytosol)

11. 2 succinyl 6 hydroxy 2 4 cyclohexadiene 1 carboxylate synthase
   2-Oxoglutarate + H+ + Isochorismate <-> 2-Succinyl-6-hydroxy-2,4-cyclohexadiene-1-carboxylate + CO2 + Pyruvate  (cytosol)

12. O-succinylbenzoate-CoA synthase, EC 4.2.1.113
   2-Succinyl-6-hydroxy-2,4-cyclohexadiene-1-carboxylate -> H2O + o-Succinylbenzoate  (cytosol)

13. o-succinylbenzoate-CoA ligase, EC 6.2.1.26
   ATP + CoA + o-Succinylbenzoate -> AMP + Diphosphate + O-Succinylbenzoyl-CoA  (cytosol)

14. naphthoate synthase, EC 4.1.3.36
   O-Succinylbenzoyl-CoA -> CoA + 1,4-Dihydroxy-2-naphthoate  (cytosol)

15. 1,4-dihydroxy-2-naphthoate octaprenyltransferase, EC 2.5.1.74
   1,4-Dihydroxy-2-naphthoate + H+ + all-trans-Octaprenyl diphosphate -> 2-Demethylmenaquinol 8 + CO2 + Diphosphate  (cytosol)

Subsystem: Ubiquinone and other terpenoid-quinone biosynthesis